D-Glutamine and D-glutamate metabolism in Myroides injenensis M09-0166
Subsystem of 1008457.3 (emmamglass/ProbioticsAndWomensHealth), a genome-scale metabolic model of Myroides injenensis M09-0166. It holds 4 reactions and 5 genes.
The model file names no subsystems; reactions are grouped by the subsystem or pathway that their identifiers have in BiGG, VMH, KEGG or MetaCyc, so a group may be only a fragment of its pathway.
Gene identifiers with a prefix, such as myr:MYRA21_1753, appear to be sequence matches in KEGG and can belong to other species.

1. Glutamate Racemase (rxn00193_c), EC 5.1.1.3
   L-Glutamate <=> D-Glutamate  (cytosol)
   Genes: myr:MYRA21_1753

2. UDP-N-acetylmuramoyl-L-alanine:D-glutamate ligase(ADP-forming) (rxn02008_c), EC 6.3.2.9
   UDP-N-acetylmuramoyl-L-alanine + D-Glutamate + ATP => UDP-N-acetylmuramoyl-L-alanyl-D-glutamate + ADP + Phosphate + H+  (cytosol)
   Genes: myr:MYRA21_0791

3. UDP-N-acetylmuramate:L-alanine ligase (ADP-forming) (rxn02286_c), EC 6.3.2.8
   L-Alanine + UDP-MurNAc + ATP => ADP + Phosphate + H+ + UDP-N-acetylmuramoyl-L-alanine  (cytosol)
   Genes: mpw:MPR_3317 or got:AXE85_07890

4. D-Glutamine amidohydrolase (rxn01153_c), EC 3.5.1.2, 3.5.1.35, 3.5.1.38
   D-Glutamine + H2O => NH3 + D-Glutamate  (cytosol)
   Genes: mpw:MPR_2790